# Metabolic pathways - Xiphophorus couchianus (Monterrey platyfish) (part 11 of 14)
KEGG pathway xco01100
Organism: Xiphophorus couchianus (Monterrey platyfish) (Eukaryotes > Animals > Fishes > other Teleostei)
The steps and any description are KEGG's general ones. This genome's genes are matched to them by orthology.

Further reactions:
* S-(Hydroxymethyl)glutathione <=> S-Formylglutathione. S-(Hydroxymethyl)glutathione + NAD+ <=> S-Formylglutathione + NADH + H+ (R06983, EC 1.1.1.284). Catalysed by S-(hydroxymethyl)glutathione dehydrogenase / alcohol dehydrogenase: 114134194, 114134196, 114134198, 114139137, 114139138.
* S-Formylglutathione <=> Formate. S-Formylglutathione + H2O <=> Formate + Glutathione (R00527, EC 3.1.2.12). Catalysed by S-formylglutathione hydrolase: esd (114148309).
* (GlcNAc)2 (Man)5 (Asn)1 <=> (GlcNAc)3 (Man)5 (Asn)1. UDP-N-acetyl-D-glucosamine + G00012 <=> UDP + G00013 (R05983, EC 2.4.1.101). Catalysed by alpha-1,3-mannosyl-glycoprotein beta-1,2-N-acetylglucosaminyltransferase: mgat1a (114141545), mgat1b (114156531).
* (GalNAc)2 (GlcA)1 (S)2 <=> DWA-2. G12336 + H2O <=> DWA-2 + N-Acetylgalactosamine 4-sulfate (R07825, EC 3.2.1.35). Catalysed by hyaluronoglucosaminidase: hyal1, 114135145, 114135147, 114135148, 114135149, hyal2, 114135788, 114135789, 114135790, hyal2b, hyal6, spam1, hyal4, hyal3, 114154338.
* Molybdoenzyme molybdenum cofactor <=> Thio-molybdenum cofactor. Molybdoenzyme molybdenum cofactor + L-Cysteine + Reduced acceptor + H+ <=> Thio-molybdenum cofactor + L-Alanine + H2O + Acceptor (R11583, EC 2.8.1.9). Catalysed by molybdenum cofactor sulfurtransferase: mocos (114138556).
* Dopamine <=> 3,4-Dihydroxyphenylacetaldehyde. Dopamine + H2O + Oxygen <=> 3,4-Dihydroxyphenylacetaldehyde + Ammonia + Hydrogen peroxide (R04300, EC 1.4.3.21, 1.4.3.4). Catalysed by monoamine oxidase: maoa, 114149499; primary-amine oxidase: aoc2.
* Dopamine <=> 3-Methoxytyramine. S-Adenosyl-L-methionine + Dopamine <=> S-Adenosyl-L-homocysteine + 3-Methoxytyramine (R04301, EC 2.1.1.6). Catalysed by catechol O-methyltransferase: comtb (114135392), tomt (114162011).
* 3-Methoxytyramine <=> 3-Methoxy-4-hydroxyphenylacetaldehyde. 3-Methoxytyramine + H2O + Oxygen <=> 3-Methoxy-4-hydroxyphenylacetaldehyde + Hydrogen peroxide + Ammonia (R04890, EC 1.4.3.4). Catalysed by monoamine oxidase: maoa, 114149499.
* 3-Methoxy-4-hydroxyphenylacetaldehyde <=> Homovanillate. 3-Methoxy-4-hydroxyphenylacetaldehyde + NAD+ + H2O <=> Homovanillate + NADH + H+ (R04888, EC 1.2.1.5). Catalysed by aldehyde dehydrogenase (NAD(P)+): aldh3b1, aldh3b4.
* Homovanillate <=> 3,4-Dihydroxyphenylacetate. S-Adenosyl-L-methionine + 3,4-Dihydroxyphenylacetate <=> S-Adenosyl-L-homocysteine + Homovanillate (R03304, EC 2.1.1.6). Catalysed by catechol O-methyltransferase: comtb, tomt.
* 3-Methoxy-4-hydroxyphenylacetaldehyde <=> Homovanillate. 3-Methoxy-4-hydroxyphenylacetaldehyde + NADP+ + H2O <=> Homovanillate + NADPH + H+ (R04889, EC 1.2.1.5). Catalysed by aldehyde dehydrogenase (NAD(P)+): aldh3b1, aldh3b4.
* gamma-L-Glutamyl-L-cysteine <=> 5-Oxoproline + L-Cysteine (R02743, EC 4.3.2.9). Catalysed by gamma-glutamylcyclotransferase: ggctb (114152740), ggcta (114156261).
* 5-Oxoproline <=> L-Glutamate. ATP + 5-Oxoproline + 2 H2O <=> ADP + Orthophosphate + L-Glutamate (R00251, EC 3.5.2.9). Catalysed by 5-oxoprolinase (ATP-hydrolysing): oplah (114136896).
* Propanoate <=> Propanoyl-CoA. ATP + Propanoate + CoA <=> AMP + Diphosphate + Propanoyl-CoA (R00925, EC 6.2.1.1, 6.2.1.17). Catalysed by acetyl-CoA synthetase: acss2, acss2l, acss1; propionyl-CoA synthetase: acss3 (114161277).
* D-Tagatose 6-phosphate <=> D-Tagatose 1,6-bisphosphate. D-Tagatose 6-phosphate + ATP <=> D-Tagatose 1,6-bisphosphate + ADP (R03236, EC 2.7.1.11). Catalysed by 6-phosphofructokinase 1: pfkmb, pfkpa, pfkma, 114147236, pfkla.
* D-Tagatose 6-phosphate <=> D-Tagatose 1,6-bisphosphate. CTP + D-Tagatose 6-phosphate <=> CDP + D-Tagatose 1,6-bisphosphate (R03237, EC 2.7.1.11). Catalysed by 6-phosphofructokinase 1: pfkmb, pfkpa, pfkma, 114147236, pfkla.
* D-Tagatose 6-phosphate <=> D-Tagatose 1,6-bisphosphate. UTP + D-Tagatose 6-phosphate <=> UDP + D-Tagatose 1,6-bisphosphate (R03238, EC 2.7.1.11). Catalysed by 6-phosphofructokinase 1: pfkmb, pfkpa, pfkma, 114147236, pfkla.
* D-Tagatose 6-phosphate <=> D-Tagatose 1,6-bisphosphate. ITP + D-Tagatose 6-phosphate <=> IDP + D-Tagatose 1,6-bisphosphate (R03239, EC 2.7.1.11). Catalysed by 6-phosphofructokinase 1: pfkmb, pfkpa, pfkma, 114147236, pfkla.
* D-myo-Inositol 1,4,5-trisphosphate <=> 1D-myo-Inositol 1,4-bisphosphate. D-myo-Inositol 1,4,5-trisphosphate + H2O <=> 1D-myo-Inositol 1,4-bisphosphate + Orthophosphate (R03394, EC 3.1.3.56). Catalysed by inositol polyphosphate 5-phosphatase INPP5A: inpp5a, inpp5l; inositol polyphosphate 5-phosphatase INPP5J/K: inpp5ja, inpp5kb, inpp5jb, inpp5ka.
* 1D-myo-Inositol 1,4-bisphosphate <=> myo-Inositol 4-phosphate. 1D-myo-Inositol 1,4-bisphosphate + H2O <=> myo-Inositol 4-phosphate + Orthophosphate (R03393, EC 3.1.3.57). Catalysed by inositol polyphosphate 1-phosphatase: inpp1.
* myo-Inositol 4-phosphate <=> myo-Inositol. myo-Inositol 4-phosphate + H2O <=> myo-Inositol + Orthophosphate (R01186, EC 3.1.3.25). Catalysed by myo-inositol-1(or 4)-monophosphatase: 114136794, impa1.
* D-myo-Inositol 1,4,5-trisphosphate <=> 1D-myo-Inositol 1,3,4,5-tetrakisphosphate. 1D-myo-Inositol 1,3,4,5-tetrakisphosphate + H2O <=> D-myo-Inositol 1,4,5-trisphosphate + Orthophosphate (R03434, EC 3.1.3.62). Catalysed by multiple inositol-polyphosphate phosphatase / 2,3-bisphosphoglycerate 3-phosphatase: minpp1a, 114138465, minpp1b.
* 1D-myo-Inositol 1,3,4,5-tetrakisphosphate <=> 1D-myo-Inositol 1,3,4-trisphosphate. ATP + 1D-myo-Inositol 1,3,4-trisphosphate <=> ADP + 1D-myo-Inositol 1,3,4,5-tetrakisphosphate (R03428, EC 2.7.1.159). Catalysed by inositol-1,3,4-trisphosphate 5/6-kinase / inositol-tetrakisphosphate 1-kinase: itpk1b.
* D-myo-Inositol 1,4,5-trisphosphate <=> 1D-myo-Inositol 1,4,5,6-tetrakisphosphate. ATP + D-myo-Inositol 1,4,5-trisphosphate <=> ADP + 1D-myo-Inositol 1,4,5,6-tetrakisphosphate (R05800, EC 2.7.1.151). Catalysed by inositol-polyphosphate multikinase: ipmkb.
* 1D-myo-Inositol 1,4,5,6-tetrakisphosphate <=> 1D-myo-Inositol 1,3,4,5,6-pentakisphosphate. ATP + 1D-myo-Inositol 1,4,5,6-tetrakisphosphate <=> ADP + 1D-myo-Inositol 1,3,4,5,6-pentakisphosphate (R05801, EC 2.7.1.151). Catalysed by inositol-polyphosphate multikinase: ipmkb.
* Putrescine <=> 4-Aminobutyraldehyde. Putrescine + Oxygen + H2O <=> 4-Aminobutyraldehyde + Ammonia + Hydrogen peroxide (R01151, EC 1.4.3.22). Catalysed by diamine oxidase: aoc1.
* 4-Aminobutyraldehyde <=> 4-Aminobutanoate. 4-Aminobutyraldehyde + NADP+ + H2O <=> 4-Aminobutanoate + NADPH + H+ (R01986, EC 1.2.1.3). Catalysed by aldehyde dehydrogenase (NAD+): 114133458, 114133459, aldh16a1, aldh2, aldh3a2b; aldehyde dehydrogenase family 9 member A1: aldh9a1b, aldh9a1a.1; aldehyde dehydrogenase family 7 member A1: aldh7a1.
* 4-Aminobutyraldehyde <=> 4-Aminobutanoate. 4-Aminobutyraldehyde + NAD+ + H2O <=> 4-Aminobutanoate + NADH + H+ (R02549, EC 1.2.1.3). Catalysed by aldehyde dehydrogenase (NAD+): 114133458, 114133459, aldh16a1, aldh2, aldh3a2b; aldehyde dehydrogenase family 9 member A1: aldh9a1b, aldh9a1a.1; aldehyde dehydrogenase family 7 member A1: aldh7a1.
* N-Methylputrescine <=> 1-Methylpyrrolinium. N-Methylputrescine + Oxygen + H+ <=> 1-Methylpyrrolinium + Hydrogen peroxide + Ammonia (R04027, EC 1.4.3.21). Catalysed by primary-amine oxidase: aoc2.
* Putrescine <=> N-Acetylputrescine. Acetyl-CoA + Putrescine <=> CoA + N-Acetylputrescine (R01154, EC 2.3.1.57). Catalysed by diamine N-acetyltransferase: 114136474, sat2b (114152634), 114153124, sat2a.1 (114156829).
* Spermidine <=> Spermine. S-Adenosylmethioninamine + Spermidine <=> 5'-Methylthioadenosine + Spermine (R02869, EC 2.5.1.22). Catalysed by spermine synthase: sms (114153519).
* 5-Hydroxy-L-tryptophan <=> 5-Hydroxy-N-formylkynurenine. 5-Hydroxy-L-tryptophan + Oxygen <=> 5-Hydroxy-N-formylkynurenine (R02702, EC 1.13.11.52). Catalysed by indoleamine 2,3-dioxygenase: 114138571, ido1.
* 5-Hydroxy-N-formylkynurenine <=> 5-Hydroxykynurenine. 5-Hydroxy-N-formylkynurenine + H2O <=> 5-Hydroxykynurenine + Formate (R04911, EC 3.5.1.9). Catalysed by arylformamidase: afmid.
* L-Noradrenaline <=> 3,4-Dihydroxymandelaldehyde. L-Noradrenaline + H2O + Oxygen <=> 3,4-Dihydroxymandelaldehyde + Ammonia + Hydrogen peroxide (R02532, EC 1.4.3.4). Catalysed by monoamine oxidase: maoa, 114149499.
* 3,4-Dihydroxymandelaldehyde <=> L-Adrenaline. L-Adrenaline + H2O + Oxygen <=> 3,4-Dihydroxymandelaldehyde + Methylamine + Hydrogen peroxide (R02919, EC 1.4.3.4). Catalysed by monoamine oxidase: maoa, 114149499.
* L-Adrenaline <=> L-Metanephrine. S-Adenosyl-L-methionine + L-Adrenaline <=> S-Adenosyl-L-homocysteine + L-Metanephrine (R02920, EC 2.1.1.6). Catalysed by catechol O-methyltransferase: comtb, tomt.
* L-Metanephrine <=> 3-Methoxy-4-hydroxyphenylglycolaldehyde. L-Metanephrine + H2O + Oxygen <=> 3-Methoxy-4-hydroxyphenylglycolaldehyde + Hydrogen peroxide + Methylamine (R04894, EC 1.4.3.4). Catalysed by monoamine oxidase: maoa, 114149499.
* 3-Methoxy-4-hydroxyphenylglycolaldehyde <=> 3-Methoxy-4-hydroxymandelate. 3-Methoxy-4-hydroxyphenylglycolaldehyde + NAD+ + H2O <=> 3-Methoxy-4-hydroxymandelate + NADH + H+ (R04891, EC 1.2.1.5). Catalysed by aldehyde dehydrogenase (NAD(P)+): aldh3b1, aldh3b4.
* 3-Methoxy-4-hydroxyphenylglycolaldehyde <=> 3-Methoxy-4-hydroxymandelate. 3-Methoxy-4-hydroxyphenylglycolaldehyde + NADP+ + H2O <=> 3-Methoxy-4-hydroxymandelate + NADPH + H+ (R04892, EC 1.2.1.5). Catalysed by aldehyde dehydrogenase (NAD(P)+): aldh3b1, aldh3b4.
* 3,4-Dihydroxymandelaldehyde <=> 3,4-Dihydroxyphenylethyleneglycol. 3,4-Dihydroxyphenylethyleneglycol + NAD+ <=> 3,4-Dihydroxymandelaldehyde + NADH + H+ (R04880, EC 1.1.1.1). Catalysed by S-(hydroxymethyl)glutathione dehydrogenase / alcohol dehydrogenase: 114134194, 114134196, 114134198, 114139137, 114139138.
* 3,4-Dihydroxyphenylethyleneglycol <=> 3-Methoxy-4-hydroxyphenylethyleneglycol. S-Adenosyl-L-methionine + 3,4-Dihydroxyphenylethyleneglycol <=> S-Adenosyl-L-homocysteine + 3-Methoxy-4-hydroxyphenylethyleneglycol (R04881, EC 2.1.1.6). Catalysed by catechol O-methyltransferase: comtb, tomt.
* 3,4-Dihydroxymandelaldehyde <=> 3,4-Dihydroxymandelate. 3,4-Dihydroxymandelaldehyde + NAD+ + H2O <=> 3,4-Dihydroxymandelate + NADH + H+ (R04882, EC 1.2.1.5). Catalysed by aldehyde dehydrogenase (NAD(P)+): aldh3b1, aldh3b4.
* 3,4-Dihydroxymandelate <=> 3-Methoxy-4-hydroxymandelate. S-Adenosyl-L-methionine + 3,4-Dihydroxymandelate <=> S-Adenosyl-L-homocysteine + 3-Methoxy-4-hydroxymandelate (R04887, EC 2.1.1.6). Catalysed by catechol O-methyltransferase: comtb, tomt.
* 3,4-Dihydroxymandelaldehyde <=> 3,4-Dihydroxymandelate. 3,4-Dihydroxymandelaldehyde + NADP+ + H2O <=> 3,4-Dihydroxymandelate + NADPH + H+ (R04883, EC 1.2.1.5). Catalysed by aldehyde dehydrogenase (NAD(P)+): aldh3b1, aldh3b4.
* L-Noradrenaline <=> L-Normetanephrine. S-Adenosyl-L-methionine + L-Noradrenaline <=> S-Adenosyl-L-homocysteine + L-Normetanephrine (R02534, EC 2.1.1.6). Catalysed by catechol O-methyltransferase: comtb, tomt.
* L-Normetanephrine <=> 3-Methoxy-4-hydroxyphenylglycolaldehyde. L-Normetanephrine + H2O + Oxygen <=> 3-Methoxy-4-hydroxyphenylglycolaldehyde + Ammonia + Hydrogen peroxide (R04893, EC 1.4.3.4). Catalysed by monoamine oxidase: maoa, 114149499.
* L-Glutamate 5-semialdehyde <=> L-Glutamate. L-Glutamate 5-semialdehyde + NAD+ + H2O <=> L-Glutamate + NADH + H+ (R00245, EC 1.2.1.88). Catalysed by 1-pyrroline-5-carboxylate dehydrogenase: aldh4a1.
* 3'-Phosphoadenylyl sulfate <=> Adenylyl sulfate. 3'-Phosphoadenylyl sulfate + H2O <=> Adenylyl sulfate + Orthophosphate (R00508, EC 3.1.3.7). Catalysed by 3'(2'), 5'-bisphosphate nucleotidase: bpnt1 (114158649); Golgi-resident PAP phosphatase: bpnt2 (114146717).
* D-Galactose <=> Galactitol. D-Galactose + NADH + H+ <=> Galactitol + NAD+ (R01093, EC 1.1.1.21). Catalysed by aldehyde reductase: 114161093.
* D-Galactose <=> Galactitol. D-Galactose + NADPH + H+ <=> Galactitol + NADP+ (R01095, EC 1.1.1.21). Catalysed by aldehyde reductase: 114161093.
* UDP-alpha-D-galactose <=> Lactose. UDP-alpha-D-galactose + D-Glucose <=> UDP + Lactose (R00503, EC 2.4.1.22). Catalysed by beta-1,4-galactosyltransferase 1: 114136451, 114136452, 114136454, 114136457, 114136458, 114137012, b4galt1l; beta-1,4-galactosyltransferase 2: b4galt2.
* Lactose <=> alpha-D-Glucose + D-Galactose. Lactose + H2O <=> alpha-D-Glucose + D-Galactose (R01678, EC 3.2.1.108, 3.2.1.23). Catalysed by lactase-phlorizin hydrolase: 114147565, 114147571, 114147572; beta-galactosidase: glb1.
* Raffinose <=> Sucrose. Raffinose + H2O <=> D-Galactose + Sucrose (R01103, EC 3.2.1.22). Catalysed by alpha-galactosidase: gla (114139456).
* Melibiose <=> D-Glucose. Melibiose + H2O <=> D-Galactose + D-Glucose (R01101, EC 3.2.1.22). Catalysed by alpha-galactosidase: gla.
* D-Gal alpha 1->6D-Gal alpha 1->6D-Glucose <=> D-Galactose. D-Gal alpha 1->6D-Gal alpha 1->6D-Glucose + H2O <=> D-Galactose + Melibiose (R05549, EC 3.2.1.22). Catalysed by alpha-galactosidase: gla.
* Raffinose <=> Stachyose. Stachyose + H2O <=> Raffinose + D-Galactose (R03634, EC 3.2.1.22). Catalysed by alpha-galactosidase: gla.
* 1-Alkyl-2-acylglycerol <=> 1-Alkyl-2-acylglycerophosphoethanolamine. CDP-ethanolamine + 1-Alkyl-2-acylglycerol <=> CMP + 1-Alkyl-2-acylglycerophosphoethanolamine (R06364, EC 2.7.8.1). Catalysed by ethanolaminephosphotransferase: selenoi; choline/ethanolamine phosphotransferase: cept1b.
* sn-Glycerol 3-phosphate <=> Glycerone phosphate. sn-Glycerol 3-phosphate + NAD+ <=> Glycerone phosphate + NADH + H+ (R00842, EC 1.1.1.8). Catalysed by glycerol-3-phosphate dehydrogenase (NAD+): gpd1 (114135629), 114140502, 114144240.
* sn-Glycerol 3-phosphate <=> Glycerol. ATP + Glycerol <=> ADP + sn-Glycerol 3-phosphate (R00847, EC 2.7.1.30). Catalysed by glycerol kinase: 114140976, 114148070.
* sn-Glycerol 3-phosphate <=> Glycerone phosphate. sn-Glycerol 3-phosphate + FAD <=> Glycerone phosphate + FADH2 (R00848, EC 1.1.5.3). Catalysed by glycerol-3-phosphate dehydrogenase: gpd2 (114140797).
* Acylglycerone phosphate <=> O-Alkylglycerone phosphate. Acylglycerone phosphate + Long-chain alcohol <=> O-Alkylglycerone phosphate + Long-chain acid anion (R04311, EC 2.5.1.26). Catalysed by alkyldihydroxyacetonephosphate synthase: agps (114148101).
* 1-Alkyl-2-acetyl-sn-glycerol <=> 2-Acetyl-1-alkyl-sn-glycero-3-phosphocholine. CDP-choline + 1-Alkyl-2-acetyl-sn-glycerol <=> CMP + 2-Acetyl-1-alkyl-sn-glycero-3-phosphocholine (R04321, EC 2.7.8.2). Catalysed by diacylglycerol cholinephosphotransferase: chpt1; choline/ethanolamine phosphotransferase: cept1b.
* 2-Acetyl-1-alkyl-sn-glycero-3-phosphocholine <=> 1-Organyl-2-lyso-sn-glycero-3-phosphocholine. Acetyl-CoA + 1-Organyl-2-lyso-sn-glycero-3-phosphocholine <=> CoA + 2-Acetyl-1-alkyl-sn-glycero-3-phosphocholine (R03437, EC 2.3.1.67). Catalysed by lysophosphatidylcholine acyltransferase / lyso-PAF acetyltransferase: 114141854, lpcat2 (114143387), lpcat1 (114156497); lysophospholipid acyltransferase: lpcat4 (114157128).
* 1-Organyl-2-lyso-sn-glycero-3-phosphocholine <=> 1-Radyl-2-acyl-sn-glycero-3-phosphocholine. Acyl-CoA + 1-Organyl-2-lyso-sn-glycero-3-phosphocholine <=> CoA + 1-Radyl-2-acyl-sn-glycero-3-phosphocholine (R03438, EC 2.3.1.23). Catalysed by lysophosphatidylcholine acyltransferase / lyso-PAF acetyltransferase: 114141854, lpcat2, lpcat1.
* 1-Organyl-2-lyso-sn-glycero-3-phosphocholine <=> 1-Radyl-2-acyl-sn-glycero-3-phosphocholine. 1-Radyl-2-acyl-sn-glycero-3-phosphocholine + H2O <=> 1-Organyl-2-lyso-sn-glycero-3-phosphocholine + Carboxylate (R07387, EC 3.1.1.4). Catalysed by secretory phospholipase A2: proca1, pla2g12b, 114143999, pla2g12a, 114149980, pla2g3, 114154100, 114155010, 114155011, pla2g10; phospholipase B1, membrane-associated: 114158248, 114158411; cytosolic phospholipase A2: pla2g4c, pla2g4ab; calcium-independent phospholipase A2: pla2g6; HRAS-like suppressor 3: 114133820, 114139641, plaat1l, 114153959.
* 2-Acetyl-1-alkyl-sn-glycero-3-phosphocholine <=> 1-Organyl-2-lyso-sn-glycero-3-phosphocholine. 2-Acetyl-1-alkyl-sn-glycero-3-phosphocholine + H2O <=> 1-Organyl-2-lyso-sn-glycero-3-phosphocholine + Acetate (R04452, EC 3.1.1.47). Catalysed by platelet-activating factor acetylhydrolase: pla2g7 (114159032); platelet-activating factor acetylhydrolase IB subunit alpha: 114133397, 114152964; platelet-activating factor acetylhydrolase IB subunit beta/gamma: pafah1b3 (114141797), pafah1b2 (114152669).
* 1,2-Diacyl-sn-glycerol <=> Phosphatidate. ATP + 1,2-Diacyl-sn-glycerol <=> ADP + Phosphatidate (R02240, EC 2.7.1.107). Catalysed by diacylglycerol kinase (ATP): dgkab (114136282), dgkq (114139276), dgkaa (114140407), dgkb (114142168), dgke (114144322), dgkh (114147594), dgkg (114148418), 114157398, dgkzb (114157947), dgki (114160924), dgkd (114161702).
* N-Acetyl-D-glucosamine 6-phosphate <=> D-Glucosamine 6-phosphate. N-Acetyl-D-glucosamine 6-phosphate + H2O <=> D-Glucosamine 6-phosphate + Acetate (R02059, EC 3.5.1.25). Catalysed by N-acetylglucosamine-6-phosphate deacetylase: amdhd2 (114159565).
* cis-4-Hydroxy-D-proline <=> 1-Pyrroline-4-hydroxy-2-carboxylate. cis-4-Hydroxy-D-proline + Oxygen <=> 1-Pyrroline-4-hydroxy-2-carboxylate + Hydrogen peroxide (R04221, EC 1.4.3.3). Catalysed by D-amino-acid oxidase: dao.
* 3-(Methylthio)propanoate <=> 1,2-Dihydroxy-5-(methylthio)pent-1-en-3-one. 1,2-Dihydroxy-5-(methylthio)pent-1-en-3-one + Oxygen <=> 3-(Methylthio)propanoate + Formate + CO (R07363, EC 1.13.11.53). Catalysed by 1,2-dihydroxy-3-keto-5-methylthiopentene dioxygenase: adi1.
* Ethylene oxide <=> Ethylene glycol. Ethylene oxide + H2O <=> Ethylene glycol (R05842, EC 3.3.2.10). Catalysed by soluble epoxide hydrolase / lipid-phosphate phosphatase: ephx2 (114140564).
* Phytic acid <=> 1-Diphosinositol pentakisphosphate. ATP + Phytic acid <=> ADP + 1-Diphosinositol pentakisphosphate (R05799, EC 2.7.4.24). Catalysed by inositol-hexakisphosphate/diphosphoinositol-pentakisphosphate 1-kinase: ppip5k1a (114143533), ppip5k1b (114150512).
* 1-Diphosinositol pentakisphosphate <=> 1D-myo-Inositol 1,5-bis(diphosphate) 2,3,4,6-tetrakisphosphate. ATP + 1-Diphosinositol pentakisphosphate <=> ADP + 1D-myo-Inositol 1,5-bis(diphosphate) 2,3,4,6-tetrakisphosphate (R10548, EC 2.7.4.21). Catalysed by inositol-hexakisphosphate 5-kinase: ip6k2b (114135665), 114135727, 114135884, ip6k1 (114136265).
* Phytic acid <=> 5-PP-InsP5. ATP + Phytic acid <=> ADP + 5-PP-InsP5 (R09087, EC 2.7.4.21). Catalysed by inositol-hexakisphosphate 5-kinase: ip6k2b, 114135727, 114135884, ip6k1.
* 5-PP-InsP5 <=> 1D-myo-Inositol 1,5-bis(diphosphate) 2,3,4,6-tetrakisphosphate. ATP + 5-PP-InsP5 <=> ADP + 1D-myo-Inositol 1,5-bis(diphosphate) 2,3,4,6-tetrakisphosphate (R08964, EC 2.7.4.24). Catalysed by inositol-hexakisphosphate/diphosphoinositol-pentakisphosphate 1-kinase: ppip5k1a, ppip5k1b.
* Calcidiol <=> Secalciferol. Calcidiol + 2 Reduced adrenal ferredoxin + 2 H+ + Oxygen <=> Secalciferol + 2 Oxidized adrenal ferredoxin + H2O (R09516, EC 1.14.15.16). Catalysed by vitamin D3 24-hydroxylase: cyp24a1 (114135962).
* Calcitriol <=> Calcitetrol. Calcitriol + 2 Reduced adrenal ferredoxin + 2 H+ + Oxygen <=> Calcitetrol + 2 Oxidized adrenal ferredoxin + H2O (R09515, EC 1.14.15.16). Catalysed by vitamin D3 24-hydroxylase: cyp24a1.
* 1-Acylglycerol <=> 1-Acyl-sn-glycerol 3-phosphate. ATP + 1-Acylglycerol <=> ADP + 1-Acyl-sn-glycerol 3-phosphate (R02757, EC 2.7.1.94). Catalysed by acylglycerol kinase: agk (114158171).
* 1-Acylglycerol <=> 1,2-Diacyl-sn-glycerol. Acyl-CoA + 1-Acylglycerol <=> CoA + 1,2-Diacyl-sn-glycerol (R03755, EC 2.3.1.22). Catalysed by 2-acylglycerol O-acyltransferase 2: mogat3a (114140606), mogat2 (114152537).
* 1-Acylglycerol <=> 1,2-Diacyl-sn-glycerol. 2,3-Dehydroacyl-CoA + 1-Acylglycerol <=> CoA + 1,2-Diacyl-sn-glycerol (R03756, EC 2.3.1.22). Catalysed by 2-acylglycerol O-acyltransferase 2: mogat3a, mogat2.
* Lactosylceramide <=> Globotriaosylceramide. H2O + Globotriaosylceramide <=> D-Galactose + Lactosylceramide (R05961, EC 3.2.1.22). Catalysed by alpha-galactosidase: gla.
* Globotriaosylceramide <=> Globoside. H2O + Globoside <=> N-Acetyl-D-galactosamine + Globotriaosylceramide (R05963, EC 3.2.1.52). Catalysed by hexosaminidase: hexb, hexa.
* Galactosylgloboside <=> Monosialylgalactosylgloboside. CMP-N-acetylneuraminate + Galactosylgloboside <=> CMP + Monosialylgalactosylgloboside (R05967, EC 2.4.3.2). Catalysed by beta-galactoside alpha-2,3-sialyltransferase (sialyltransferase 4A): 114155585; beta-galactoside alpha-2,3-sialyltransferase (sialyltransferase 4B): st3gal2.
* Monosialylgalactosylgloboside <=> V3(NeuAc)2-Gb5Cer. Monosialylgalactosylgloboside + CMP-N-acetylneuraminate <=> V3(NeuAc)2-Gb5Cer + CMP (R13175, EC 2.4.3.8). Catalysed by alpha-N-acetylneuraminate alpha-2,8-sialyltransferase (sialyltransferase 8A): st8sia1.
* Lactosylceramide <=> iGb3-Cer. UDP-D-galactose + Lactosylceramide <=> UDP + iGb3-Cer (R11320, EC 2.4.1.87). Catalysed by alpha-1,3-galactosyltransferase 2: a3galt2 (114135833), 114142426.
* GM3 <=> GM2. UDP-N-acetyl-D-galactosamine + GM3 <=> UDP + GM2 (R05939, EC 2.4.1.92). Catalysed by (N-Acetylneuraminyl)-galactosylglucosylceramide N-acetylgalactosaminyltransferase: b4galnt1b (114135118), 114135952, b4galnt1a (114148900).
* GM2 <=> GM1. UDP-D-galactose + GM2 <=> UDP + GM1 (R05941, EC 2.4.1.62). Catalysed by ganglioside galactosyltransferase: b3galt4 (114144870).
* GM1 <=> GD1a. CMP-N-acetylneuraminate + GM1 <=> CMP + GD1a (R05942, EC 2.4.3.2). Catalysed by beta-galactoside alpha-2,3-sialyltransferase (sialyltransferase 4A): 114155585; beta-galactoside alpha-2,3-sialyltransferase (sialyltransferase 4B): st3gal2.
* GD1a <=> GT1a. CMP-N-acetylneuraminate + GD1a <=> CMP + GT1a (R05943, EC 2.4.3.-). Catalysed by alpha-N-acetyl-neuraminate alpha-2,8-sialyltransferase (sialyltransferase 8E): st8sia5.
* GM2 <=> GM1. GM1 + H2O <=> GM2 + D-Galactose (R06010, EC 3.2.1.23). Catalysed by beta-galactosidase: glb1.
* GM3 <=> GM2. GM2 + H2O <=> GM3 + N-Acetyl-D-galactosamine (R06004, EC 3.2.1.52). Catalysed by hexosaminidase: hexb, hexa.
* GD3 <=> GD2. UDP-N-acetyl-D-galactosamine + GD3 <=> UDP + GD2 (R05946, EC 2.4.1.92). Catalysed by (N-Acetylneuraminyl)-galactosylglucosylceramide N-acetylgalactosaminyltransferase: b4galnt1b, 114135952, b4galnt1a.
* GD2 <=> GD1b. UDP-D-galactose + GD2 <=> UDP + GD1b (R05948, EC 2.4.1.62). Catalysed by ganglioside galactosyltransferase: b3galt4.
* GD1b <=> GT1b. CMP-N-acetylneuraminate + GD1b <=> CMP + GT1b (R05949, EC 2.4.3.2). Catalysed by beta-galactoside alpha-2,3-sialyltransferase (sialyltransferase 4A): 114155585; beta-galactoside alpha-2,3-sialyltransferase (sialyltransferase 4B): st3gal2.
* GT1b <=> GQ1b. CMP-N-acetylneuraminate + GT1b <=> CMP + GQ1b (R05950, EC 2.4.99.-). Catalysed by alpha-N-acetyl-neuraminate alpha-2,8-sialyltransferase (sialyltransferase 8E): st8sia5.
* GT3 <=> GT2. UDP-N-acetyl-D-galactosamine + GT3 <=> UDP + GT2 (R05952, EC 2.4.1.92). Catalysed by (N-Acetylneuraminyl)-galactosylglucosylceramide N-acetylgalactosaminyltransferase: b4galnt1b, 114135952, b4galnt1a.
* GT2 <=> GT1c. UDP-D-galactose + GT2 <=> UDP + GT1c (R05953, EC 2.4.1.62). Catalysed by ganglioside galactosyltransferase: b3galt4.
* Choline phosphate <=> Choline. Choline phosphate + H2O <=> Choline + Orthophosphate (R06871, EC 3.1.3.75). Catalysed by phosphoethanolamine/phosphocholine phosphatase: 114152272, phospho1 (114159552).
* Phosphatidylethanolamine <=> Phosphatidate. Phosphatidylethanolamine + H2O <=> Ethanolamine + Phosphatidate (R02051, EC 3.1.4.4). Catalysed by phospholipase D1/2: pld1a, 114136423, pld2; phospholipase D3/4: pld3, pld4, pld7.
* Phosphatidylethanolamine <=> Phosphatidylserine. Phosphatidylethanolamine + L-Serine <=> Phosphatidylserine + Ethanolamine (R07376, EC 2.7.8.29). Catalysed by phosphatidylserine synthase 2: ptdss2 (114157187).
* CDP-diacylglycerol <=> Phosphatidylglycerophosphate. CDP-diacylglycerol + sn-Glycerol 3-phosphate <=> CMP + Phosphatidylglycerophosphate (R01801, EC 2.7.8.5). Catalysed by CDP-diacylglycerol---glycerol-3-phosphate 3-phosphatidyltransferase: pgs1 (114152391).
* D-Glucose 6-phosphate <=> D-Glucose. ATP + D-Glucose <=> ADP + D-Glucose 6-phosphate (R00299, EC 2.7.1.1, 2.7.1.2). Catalysed by hexokinase: 114143284, 114143802, 114144939, 114152600, hk2; glucokinase: gck.
* D-Glucose 6-phosphate <=> D-Glucose. D-Glucose 6-phosphate + H2O <=> D-Glucose + Orthophosphate (R00303, EC 3.1.3.9). Catalysed by glucose-6-phosphatase: g6pc2, g6pc1a.2, 114151691, g6pc3.
* D-Glucose 6-phosphate <=> D-Fructose 6-phosphate (R00771, EC 5.3.1.9). Catalysed by glucose-6-phosphate isomerase: gpia, gpib.
* D-Glucose 6-phosphate <=> 1D-myo-Inositol 3-phosphate (R07324, EC 5.5.1.4). Catalysed by myo-inositol-1-phosphate synthase: isyna1 (114134721).
* D-Ornithine <=> 5-Amino-2-oxopentanoic acid. D-Ornithine + H2O + Oxygen <=> 5-Amino-2-oxopentanoic acid + Ammonia + Hydrogen peroxide (R02457, EC 1.4.3.3). Catalysed by D-amino-acid oxidase: dao.
* Lactosylceramide <=> Glucosylceramide. Lactosylceramide + H2O <=> Glucosylceramide + D-Galactose (R03355, EC 3.2.1.23). Catalysed by beta-galactosidase: glb1.
* Lactosylceramide <=> GA2. UDP-N-acetyl-D-galactosamine + Lactosylceramide <=> UDP + GA2 (R05938, EC 2.4.1.92). Catalysed by (N-Acetylneuraminyl)-galactosylglucosylceramide N-acetylgalactosaminyltransferase: b4galnt1b, 114135952, b4galnt1a.
* GA2 <=> Asialo-GM1. UDP-D-galactose + GA2 <=> UDP + Asialo-GM1 (R05956, EC 2.4.1.62). Catalysed by ganglioside galactosyltransferase: b3galt4.
* Asialo-GM1 <=> GM1b. CMP-N-acetylneuraminate + Asialo-GM1 <=> CMP + GM1b (R05957, EC 2.4.3.2). Catalysed by beta-galactoside alpha-2,3-sialyltransferase (sialyltransferase 4A): 114155585; beta-galactoside alpha-2,3-sialyltransferase (sialyltransferase 4B): st3gal2.
* GM1b <=> GD1c. CMP-N-acetylneuraminate + GM1b <=> CMP + GD1c (R05958). Catalysed by alpha-N-acetyl-neuraminate alpha-2,8-sialyltransferase (sialyltransferase 8E): st8sia5.
* Lactosylceramide <=> Lactosylceramide sulfate. 3'-Phosphoadenylyl sulfate + Lactosylceramide <=> Adenosine 3',5'-bisphosphate + Lactosylceramide sulfate (R12960, EC 2.8.2.11). Catalysed by galactosylceramide sulfotransferase: gal3st1b, gal3st1a.
* Lactosylceramide sulfate <=> Gangliotriaosylceramide-II3 sulfate. UDP-N-acetyl-D-galactosamine + Lactosylceramide sulfate <=> UDP + Gangliotriaosylceramide-II3 sulfate (R12962, EC 2.4.1.92). Catalysed by (N-Acetylneuraminyl)-galactosylglucosylceramide N-acetylgalactosaminyltransferase: b4galnt1b, 114135952, b4galnt1a.
* Lactosylceramide sulfate <=> Gangliotriaosylceramide-II3 sulfate. Gangliotriaosylceramide-II3 sulfate + H2O <=> Lactosylceramide sulfate + N-Acetyl-D-galactosamine (R12963, EC 3.2.1.52). Catalysed by hexosaminidase: hexb, hexa.
* Lactosylceramide <=> Lactosylceramide sulfate. Lactosylceramide sulfate + H2O <=> Lactosylceramide + Sulfate (R12961, EC 3.1.6.8). Catalysed by arylsulfatase A: arsa.
* Glutathione <=> Cys-Gly. Glutathione + H2O <=> Cys-Gly + L-Glutamate (R00494, EC 3.4.19.13). Catalysed by gamma-glutamyltranspeptidase / glutathione hydrolase: ggt7 (114142748), tm4sf1 (114151021); gamma-glutamyltranspeptidase / glutathione hydrolase / leukotriene-C4 hydrolase: ggt1b (114149050), ggt5b (114149989), 114154257, 114154258, ggt1a (114154944).
* Cys-Gly <=> Glycine + L-Cysteine. Cys-Gly + H2O <=> L-Cysteine + Glycine (R00899, EC 3.4.11.1, 3.4.11.2). Catalysed by leucyl aminopeptidase: 114154672; aminopeptidase N: 114142938, 114143727, anpep (114150348), 114150914, anpeplb (114161282); cytosol aminopeptidase: lap3 (114145298).
* Glutathione <=> (5-L-Glutamyl)-L-amino acid. Glutathione + L-Amino acid <=> Cys-Gly + (5-L-Glutamyl)-L-amino acid (R01262, EC 2.3.2.2). Catalysed by gamma-glutamyltranspeptidase / glutathione hydrolase: ggt7, tm4sf1; gamma-glutamyltranspeptidase / glutathione hydrolase / leukotriene-C4 hydrolase: ggt1b, ggt5b, 114154257, 114154258, ggt1a.
* (5-L-Glutamyl)-L-amino acid <=> 5-Oxoproline. (5-L-Glutamyl)-L-amino acid <=> 5-Oxoproline + L-Amino acid (R03749, EC 4.3.2.9). Catalysed by gamma-glutamylcyclotransferase: ggctb, ggcta.
